One subsystem of Rhodosporidium toruloides-GEM_v1.3.0 (ranaabarghout/kinGEMs), a genome-scale metabolic model of Rhodotorula toruloides NP11: 1569 reactions and 129 genes (part 8 of 8).
The model file names no subsystems; reactions are grouped by the subsystem or pathway that their identifiers have in BiGG, VMH, KEGG or MetaCyc, so a group may be only a fragment of its pathway.

- phosphatidate (1-16:0, 2-18:3) [cell envelope] → phosphatidate (1-16:0, 2-18:3) [endoplasmic reticulum membrane]. t_0696_reverse, no gene assigned.
- phosphatidate (1-16:0, 2-18:3) [endoplasmic reticulum membrane] → phosphatidate (1-16:0, 2-18:3) [Golgi membrane]. phosphatidate (1-16:0, 2-18:3) transport, ER membrane-Golgi membrane, no gene assigned.
- phosphatidate (1-16:0, 2-18:3) [Golgi membrane] → phosphatidate (1-16:0, 2-18:3) [endoplasmic reticulum membrane]. t_0702_reverse, no gene assigned.
- phosphatidate (1-16:0, 2-18:3) [endoplasmic reticulum membrane] → phosphatidate (1-16:0, 2-18:3) [mitochondrial membrane]. phosphatidate (1-16:0, 2-18:3) transport, ER membrane-mitochondrial membrane, no gene assigned.
- phosphatidate (1-16:0, 2-18:3) [mitochondrial membrane] → phosphatidate (1-16:0, 2-18:3) [endoplasmic reticulum membrane]. t_0708_reverse, no gene assigned.
- phosphatidate (1-16:0, 2-18:3) [endoplasmic reticulum membrane] → phosphatidate (1-16:0, 2-18:3) [vacuolar membrane]. phosphatidate (1-16:0, 2-18:3) transport, ER membrane-vacuolar membrane, no gene assigned.
- phosphatidate (1-16:0, 2-18:3) [vacuolar membrane] → phosphatidate (1-16:0, 2-18:3) [endoplasmic reticulum membrane]. t_0714_reverse, no gene assigned.
- phosphatidate (1-16:0, 2-18:3) [endoplasmic reticulum membrane] → phosphatidate (1-16:0, 2-18:3) [lipid particle]. phosphatidate (1-16:0, 2-18:3) transport, ER membrane-lipid particle, no gene assigned.
- phosphatidate (1-16:0, 2-18:3) [lipid particle] → phosphatidate (1-16:0, 2-18:3) [endoplasmic reticulum membrane]. t_0720_reverse, no gene assigned.
- phosphatidate (1-18:0, 2-18:2) [endoplasmic reticulum membrane] → phosphatidate (1-18:0, 2-18:2) [cell envelope]. phosphatidate (1-18:0, 2-18:2) transport, ER membrane-cell envelope, no gene assigned.
- phosphatidate (1-18:0, 2-18:2) [cell envelope] → phosphatidate (1-18:0, 2-18:2) [endoplasmic reticulum membrane]. t_0698_reverse, no gene assigned.
- phosphatidate (1-18:0, 2-18:2) [endoplasmic reticulum membrane] → phosphatidate (1-18:0, 2-18:2) [Golgi membrane]. phosphatidate (1-18:0, 2-18:2) transport, ER membrane-Golgi membrane, no gene assigned.
- phosphatidate (1-18:0, 2-18:2) [Golgi membrane] → phosphatidate (1-18:0, 2-18:2) [endoplasmic reticulum membrane]. t_0704_reverse, no gene assigned.
- phosphatidate (1-18:0, 2-18:2) [endoplasmic reticulum membrane] → phosphatidate (1-18:0, 2-18:2) [mitochondrial membrane]. phosphatidate (1-18:0, 2-18:2) transport, ER membrane-mitochondrial membrane, no gene assigned.
- phosphatidate (1-18:0, 2-18:2) [mitochondrial membrane] → phosphatidate (1-18:0, 2-18:2) [endoplasmic reticulum membrane]. t_0710_reverse, no gene assigned.
- phosphatidate (1-18:0, 2-18:2) [endoplasmic reticulum membrane] → phosphatidate (1-18:0, 2-18:2) [vacuolar membrane]. phosphatidate (1-18:0, 2-18:2) transport, ER membrane-vacuolar membrane, no gene assigned.
- phosphatidate (1-18:0, 2-18:2) [vacuolar membrane] → phosphatidate (1-18:0, 2-18:2) [endoplasmic reticulum membrane]. t_0716_reverse, no gene assigned.
- phosphatidate (1-18:0, 2-18:2) [endoplasmic reticulum membrane] → phosphatidate (1-18:0, 2-18:2) [lipid particle]. phosphatidate (1-18:0, 2-18:2) transport, ER membrane-lipid particle, no gene assigned.
- phosphatidate (1-18:0, 2-18:2) [lipid particle] → phosphatidate (1-18:0, 2-18:2) [endoplasmic reticulum membrane]. t_0722_reverse, no gene assigned.
- phosphatidate (1-18:0, 2-18:3) [endoplasmic reticulum membrane] → phosphatidate (1-18:0, 2-18:3) [cell envelope]. phosphatidate (1-18:0, 2-18:3) transport, ER membrane-cell envelope, no gene assigned.
- phosphatidate (1-18:0, 2-18:3) [cell envelope] → phosphatidate (1-18:0, 2-18:3) [endoplasmic reticulum membrane]. t_0699_reverse, no gene assigned.
- phosphatidate (1-18:0, 2-18:3) [endoplasmic reticulum membrane] → phosphatidate (1-18:0, 2-18:3) [Golgi membrane]. phosphatidate (1-18:0, 2-18:3) transport, ER membrane-Golgi membrane, no gene assigned.
- phosphatidate (1-18:0, 2-18:3) [Golgi membrane] → phosphatidate (1-18:0, 2-18:3) [endoplasmic reticulum membrane]. t_0705_reverse, no gene assigned.
- phosphatidate (1-18:0, 2-18:3) [endoplasmic reticulum membrane] → phosphatidate (1-18:0, 2-18:3) [mitochondrial membrane]. phosphatidate (1-18:0, 2-18:3) transport, ER membrane-mitochondrial membrane, no gene assigned.
- phosphatidate (1-18:0, 2-18:3) [mitochondrial membrane] → phosphatidate (1-18:0, 2-18:3) [endoplasmic reticulum membrane]. t_0711_reverse, no gene assigned.
- phosphatidate (1-18:0, 2-18:3) [endoplasmic reticulum membrane] → phosphatidate (1-18:0, 2-18:3) [vacuolar membrane]. phosphatidate (1-18:0, 2-18:3) transport, ER membrane-vacuolar membrane, no gene assigned.
- phosphatidate (1-18:0, 2-18:3) [vacuolar membrane] → phosphatidate (1-18:0, 2-18:3) [endoplasmic reticulum membrane]. t_0717_reverse, no gene assigned.
- phosphatidate (1-18:0, 2-18:3) [endoplasmic reticulum membrane] → phosphatidate (1-18:0, 2-18:3) [lipid particle]. phosphatidate (1-18:0, 2-18:3) transport, ER membrane-lipid particle, no gene assigned.
- phosphatidate (1-18:0, 2-18:3) [lipid particle] → phosphatidate (1-18:0, 2-18:3) [endoplasmic reticulum membrane]. t_0723_reverse, no gene assigned.
- phosphatidylcholine (1-16:0, 2-18:2) [endoplasmic reticulum membrane] → phosphatidylcholine (1-16:0, 2-18:2) [cell envelope]. phosphatidylcholine (1-16:0, 2-18:2) transport, ER membrane-cell envelope, no gene assigned.
- phosphatidylcholine (1-16:0, 2-18:2) [cell envelope] → phosphatidylcholine (1-16:0, 2-18:2) [endoplasmic reticulum membrane]. t_0725_reverse, no gene assigned.
- phosphatidylcholine (1-16:0, 2-18:2) [endoplasmic reticulum membrane] → phosphatidylcholine (1-16:0, 2-18:2) [lipid particle]. phosphatidylcholine (1-16:0, 2-18:2) transport, ER membrane-lipid particle, no gene assigned.
- phosphatidylcholine (1-16:0, 2-18:2) [lipid particle] → phosphatidylcholine (1-16:0, 2-18:2) [endoplasmic reticulum membrane]. t_0731_reverse, no gene assigned.
- phosphatidylcholine (1-16:0, 2-18:2) [endoplasmic reticulum membrane] → phosphatidylcholine (1-16:0, 2-18:2) [mitochondrial membrane]. phosphatidylcholine (1-16:0, 2-18:2) transport, ER membrane-mitochondrial membrane, no gene assigned.
- phosphatidylcholine (1-16:0, 2-18:2) [mitochondrial membrane] → phosphatidylcholine (1-16:0, 2-18:2) [endoplasmic reticulum membrane]. t_0737_reverse, no gene assigned.
- phosphatidylcholine (1-16:0, 2-18:2) [endoplasmic reticulum membrane] → 0.28044 C18:2 chain [cytoplasm] + 0.74205 phosphatidylcholine backbone [cytoplasm] + 0.25642 C16:0 chain [cytoplasm]. phosphatidylcholine (1-16:0, 2-18:2) [endoplasmic reticulum membrane] SLIME rxn, no gene assigned.
- phosphatidylcholine (1-16:0, 2-18:3) [endoplasmic reticulum membrane] → phosphatidylcholine (1-16:0, 2-18:3) [cell envelope]. phosphatidylcholine (1-16:0, 2-18:3) transport, ER membrane-cell envelope, no gene assigned.
- phosphatidylcholine (1-16:0, 2-18:3) [cell envelope] → phosphatidylcholine (1-16:0, 2-18:3) [endoplasmic reticulum membrane]. t_0726_reverse, no gene assigned.
- phosphatidylcholine (1-16:0, 2-18:3) [endoplasmic reticulum membrane] → phosphatidylcholine (1-16:0, 2-18:3) [lipid particle]. phosphatidylcholine (1-16:0, 2-18:3) transport, ER membrane-lipid particle, no gene assigned.
- phosphatidylcholine (1-16:0, 2-18:3) [lipid particle] → phosphatidylcholine (1-16:0, 2-18:3) [endoplasmic reticulum membrane]. t_0732_reverse, no gene assigned.
- phosphatidylcholine (1-16:0, 2-18:3) [endoplasmic reticulum membrane] → phosphatidylcholine (1-16:0, 2-18:3) [mitochondrial membrane]. phosphatidylcholine (1-16:0, 2-18:3) transport, ER membrane-mitochondrial membrane, no gene assigned.
- phosphatidylcholine (1-16:0, 2-18:3) [mitochondrial membrane] → phosphatidylcholine (1-16:0, 2-18:3) [endoplasmic reticulum membrane]. t_0738_reverse, no gene assigned.
- phosphatidylcholine (1-16:0, 2-18:3) [endoplasmic reticulum membrane] → 0.27843 C18:3 chain [cytoplasm] + 0.74004 phosphatidylcholine backbone [cytoplasm] + 0.25642 C16:0 chain [cytoplasm]. phosphatidylcholine (1-16:0, 2-18:3) [endoplasmic reticulum membrane] SLIME rxn, no gene assigned.
- phosphatidylcholine (1-18:0, 2-18:2) [endoplasmic reticulum membrane] → phosphatidylcholine (1-18:0, 2-18:2) [cell envelope]. phosphatidylcholine (1-18:0, 2-18:2) transport, ER membrane-cell envelope, no gene assigned.
- phosphatidylcholine (1-18:0, 2-18:2) [cell envelope] → phosphatidylcholine (1-18:0, 2-18:2) [endoplasmic reticulum membrane]. t_0728_reverse, no gene assigned.
- phosphatidylcholine (1-18:0, 2-18:2) [endoplasmic reticulum membrane] → phosphatidylcholine (1-18:0, 2-18:2) [lipid particle]. phosphatidylcholine (1-18:0, 2-18:2) transport, ER membrane-lipid particle, no gene assigned.
- phosphatidylcholine (1-18:0, 2-18:2) [lipid particle] → phosphatidylcholine (1-18:0, 2-18:2) [endoplasmic reticulum membrane]. t_0734_reverse, no gene assigned.
- phosphatidylcholine (1-18:0, 2-18:2) [endoplasmic reticulum membrane] → phosphatidylcholine (1-18:0, 2-18:2) [mitochondrial membrane]. phosphatidylcholine (1-18:0, 2-18:2) transport, ER membrane-mitochondrial membrane, no gene assigned.
- phosphatidylcholine (1-18:0, 2-18:2) [mitochondrial membrane] → phosphatidylcholine (1-18:0, 2-18:2) [endoplasmic reticulum membrane]. t_0740_reverse, no gene assigned.
- phosphatidylcholine (1-18:0, 2-18:2) [endoplasmic reticulum membrane] → 0.28044 C18:2 chain [cytoplasm] + 0.77011 phosphatidylcholine backbone [cytoplasm] + 0.28448 C18:0 chain [cytoplasm]. phosphatidylcholine (1-18:0, 2-18:2) [endoplasmic reticulum membrane] SLIME rxn, no gene assigned.
- phosphatidylcholine (1-18:0, 2-18:3) [endoplasmic reticulum membrane] → phosphatidylcholine (1-18:0, 2-18:3) [cell envelope]. phosphatidylcholine (1-18:0, 2-18:3) transport, ER membrane-cell envelope, no gene assigned.
- phosphatidylcholine (1-18:0, 2-18:3) [cell envelope] → phosphatidylcholine (1-18:0, 2-18:3) [endoplasmic reticulum membrane]. t_0729_reverse, no gene assigned.
- phosphatidylcholine (1-18:0, 2-18:3) [endoplasmic reticulum membrane] → phosphatidylcholine (1-18:0, 2-18:3) [lipid particle]. phosphatidylcholine (1-18:0, 2-18:3) transport, ER membrane-lipid particle, no gene assigned.
- phosphatidylcholine (1-18:0, 2-18:3) [lipid particle] → phosphatidylcholine (1-18:0, 2-18:3) [endoplasmic reticulum membrane]. t_0735_reverse, no gene assigned.
- phosphatidylcholine (1-18:0, 2-18:3) [endoplasmic reticulum membrane] → phosphatidylcholine (1-18:0, 2-18:3) [mitochondrial membrane]. phosphatidylcholine (1-18:0, 2-18:3) transport, ER membrane-mitochondrial membrane, no gene assigned.
- phosphatidylcholine (1-18:0, 2-18:3) [mitochondrial membrane] → phosphatidylcholine (1-18:0, 2-18:3) [endoplasmic reticulum membrane]. t_0741_reverse, no gene assigned.
- phosphatidylcholine (1-18:0, 2-18:3) [endoplasmic reticulum membrane] → 0.27843 C18:3 chain [cytoplasm] + 0.7681 phosphatidylcholine backbone [cytoplasm] + 0.28448 C18:0 chain [cytoplasm]. phosphatidylcholine (1-18:0, 2-18:3) [endoplasmic reticulum membrane] SLIME rxn, no gene assigned.
- phosphatidylethanolamine (1-16:0, 2-18:2) [endoplasmic reticulum membrane] → phosphatidylethanolamine (1-16:0, 2-18:2) [cell envelope]. phosphatidylethanolamine (1-16:0, 2-18:2) transport, ER membrane-cell envelope, no gene assigned.
- phosphatidylethanolamine (1-16:0, 2-18:2) [cell envelope] → phosphatidylethanolamine (1-16:0, 2-18:2) [endoplasmic reticulum membrane]. t_0743_reverse, no gene assigned.
- phosphatidylethanolamine (1-16:0, 2-18:2) [endoplasmic reticulum membrane] → phosphatidylethanolamine (1-16:0, 2-18:2) [lipid particle]. phosphatidylethanolamine (1-16:0, 2-18:2) transport, ER membrane-lipid particle, no gene assigned.
- phosphatidylethanolamine (1-16:0, 2-18:2) [lipid particle] → phosphatidylethanolamine (1-16:0, 2-18:2) [endoplasmic reticulum membrane]. t_0749_reverse, no gene assigned.
- phosphatidylethanolamine (1-16:0, 2-18:2) [endoplasmic reticulum membrane] → phosphatidylethanolamine (1-16:0, 2-18:2) [mitochondrial membrane]. phosphatidylethanolamine (1-16:0, 2-18:2) transport, ER membrane-mitochondrial membrane, no gene assigned.
- phosphatidylethanolamine (1-16:0, 2-18:2) [mitochondrial membrane] → phosphatidylethanolamine (1-16:0, 2-18:2) [endoplasmic reticulum membrane]. t_0755_reverse, no gene assigned.
- phosphatidylethanolamine (1-16:0, 2-18:2) [endoplasmic reticulum membrane] → phosphatidylethanolamine (1-16:0, 2-18:2) [vacuolar membrane]. phosphatidylethanolamine (1-16:0, 2-18:2) transport, ER membrane-vacuolar membrane, no gene assigned.
- phosphatidylethanolamine (1-16:0, 2-18:2) [vacuolar membrane] → phosphatidylethanolamine (1-16:0, 2-18:2) [endoplasmic reticulum membrane]. t_0761_reverse, no gene assigned.
- phosphatidylethanolamine (1-16:0, 2-18:2) [endoplasmic reticulum membrane] → 0.28044 C18:2 chain [cytoplasm] + 0.71597 phosphatidylethanolamine backbone [cytoplasm] + 0.25642 C16:0 chain [cytoplasm]. phosphatidylethanolamine (1-16:0, 2-18:2) [endoplasmic reticulum membrane] SLIME rxn, no gene assigned.
- phosphatidylethanolamine (1-16:0, 2-18:3) [endoplasmic reticulum membrane] → phosphatidylethanolamine (1-16:0, 2-18:3) [cell envelope]. phosphatidylethanolamine (1-16:0, 2-18:3) transport, ER membrane-cell envelope, no gene assigned.
- phosphatidylethanolamine (1-16:0, 2-18:3) [cell envelope] → phosphatidylethanolamine (1-16:0, 2-18:3) [endoplasmic reticulum membrane]. t_0744_reverse, no gene assigned.
- phosphatidylethanolamine (1-16:0, 2-18:3) [endoplasmic reticulum membrane] → phosphatidylethanolamine (1-16:0, 2-18:3) [lipid particle]. phosphatidylethanolamine (1-16:0, 2-18:3) transport, ER membrane-lipid particle, no gene assigned.
- phosphatidylethanolamine (1-16:0, 2-18:3) [lipid particle] → phosphatidylethanolamine (1-16:0, 2-18:3) [endoplasmic reticulum membrane]. t_0750_reverse, no gene assigned.
- phosphatidylethanolamine (1-16:0, 2-18:3) [endoplasmic reticulum membrane] → phosphatidylethanolamine (1-16:0, 2-18:3) [mitochondrial membrane]. phosphatidylethanolamine (1-16:0, 2-18:3) transport, ER membrane-mitochondrial membrane, no gene assigned.
- phosphatidylethanolamine (1-16:0, 2-18:3) [mitochondrial membrane] → phosphatidylethanolamine (1-16:0, 2-18:3) [endoplasmic reticulum membrane]. t_0756_reverse, no gene assigned.
- phosphatidylethanolamine (1-16:0, 2-18:3) [endoplasmic reticulum membrane] → phosphatidylethanolamine (1-16:0, 2-18:3) [vacuolar membrane]. phosphatidylethanolamine (1-16:0, 2-18:3) transport, ER membrane-vacuolar membrane, no gene assigned.
- phosphatidylethanolamine (1-16:0, 2-18:3) [vacuolar membrane] → phosphatidylethanolamine (1-16:0, 2-18:3) [endoplasmic reticulum membrane]. t_0762_reverse, no gene assigned.
- phosphatidylethanolamine (1-16:0, 2-18:3) [endoplasmic reticulum membrane] → 0.27843 C18:3 chain [cytoplasm] + 0.71396 phosphatidylethanolamine backbone [cytoplasm] + 0.25642 C16:0 chain [cytoplasm]. phosphatidylethanolamine (1-16:0, 2-18:3) [endoplasmic reticulum membrane] SLIME rxn, no gene assigned.
- phosphatidylethanolamine (1-18:0, 2-18:2) [endoplasmic reticulum membrane] → phosphatidylethanolamine (1-18:0, 2-18:2) [cell envelope]. phosphatidylethanolamine (1-18:0, 2-18:2) transport, ER membrane-cell envelope, no gene assigned.
- phosphatidylethanolamine (1-18:0, 2-18:2) [cell envelope] → phosphatidylethanolamine (1-18:0, 2-18:2) [endoplasmic reticulum membrane]. t_0746_reverse, no gene assigned.
- phosphatidylethanolamine (1-18:0, 2-18:2) [endoplasmic reticulum membrane] → phosphatidylethanolamine (1-18:0, 2-18:2) [lipid particle]. phosphatidylethanolamine (1-18:0, 2-18:2) transport, ER membrane-lipid particle, no gene assigned.
- phosphatidylethanolamine (1-18:0, 2-18:2) [lipid particle] → phosphatidylethanolamine (1-18:0, 2-18:2) [endoplasmic reticulum membrane]. t_0752_reverse, no gene assigned.
- phosphatidylethanolamine (1-18:0, 2-18:2) [endoplasmic reticulum membrane] → phosphatidylethanolamine (1-18:0, 2-18:2) [mitochondrial membrane]. phosphatidylethanolamine (1-18:0, 2-18:2) transport, ER membrane-mitochondrial membrane, no gene assigned.
- phosphatidylethanolamine (1-18:0, 2-18:2) [mitochondrial membrane] → phosphatidylethanolamine (1-18:0, 2-18:2) [endoplasmic reticulum membrane]. t_0758_reverse, no gene assigned.
- phosphatidylethanolamine (1-18:0, 2-18:2) [endoplasmic reticulum membrane] → phosphatidylethanolamine (1-18:0, 2-18:2) [vacuolar membrane]. phosphatidylethanolamine (1-18:0, 2-18:2) transport, ER membrane-vacuolar membrane, no gene assigned.
- phosphatidylethanolamine (1-18:0, 2-18:2) [vacuolar membrane] → phosphatidylethanolamine (1-18:0, 2-18:2) [endoplasmic reticulum membrane]. t_0764_reverse, no gene assigned.
- phosphatidylethanolamine (1-18:0, 2-18:2) [endoplasmic reticulum membrane] → 0.28044 C18:2 chain [cytoplasm] + 0.74403 phosphatidylethanolamine backbone [cytoplasm] + 0.28448 C18:0 chain [cytoplasm]. phosphatidylethanolamine (1-18:0, 2-18:2) [endoplasmic reticulum membrane] SLIME rxn, no gene assigned.
- phosphatidylethanolamine (1-18:0, 2-18:3) [endoplasmic reticulum membrane] → phosphatidylethanolamine (1-18:0, 2-18:3) [cell envelope]. phosphatidylethanolamine (1-18:0, 2-18:3) transport, ER membrane-cell envelope, no gene assigned.
- phosphatidylethanolamine (1-18:0, 2-18:3) [cell envelope] → phosphatidylethanolamine (1-18:0, 2-18:3) [endoplasmic reticulum membrane]. t_0747_reverse, no gene assigned.
- phosphatidylethanolamine (1-18:0, 2-18:3) [endoplasmic reticulum membrane] → phosphatidylethanolamine (1-18:0, 2-18:3) [lipid particle]. phosphatidylethanolamine (1-18:0, 2-18:3) transport, ER membrane-lipid particle, no gene assigned.
- phosphatidylethanolamine (1-18:0, 2-18:3) [lipid particle] → phosphatidylethanolamine (1-18:0, 2-18:3) [endoplasmic reticulum membrane]. t_0753_reverse, no gene assigned.
- phosphatidylethanolamine (1-18:0, 2-18:3) [endoplasmic reticulum membrane] → phosphatidylethanolamine (1-18:0, 2-18:3) [mitochondrial membrane]. phosphatidylethanolamine (1-18:0, 2-18:3) transport, ER membrane-mitochondrial membrane, no gene assigned.
- phosphatidylethanolamine (1-18:0, 2-18:3) [mitochondrial membrane] → phosphatidylethanolamine (1-18:0, 2-18:3) [endoplasmic reticulum membrane]. t_0759_reverse, no gene assigned.
- phosphatidylethanolamine (1-18:0, 2-18:3) [endoplasmic reticulum membrane] → phosphatidylethanolamine (1-18:0, 2-18:3) [vacuolar membrane]. phosphatidylethanolamine (1-18:0, 2-18:3) transport, ER membrane-vacuolar membrane, no gene assigned.
- phosphatidylethanolamine (1-18:0, 2-18:3) [vacuolar membrane] → phosphatidylethanolamine (1-18:0, 2-18:3) [endoplasmic reticulum membrane]. t_0765_reverse, no gene assigned.
- phosphatidylethanolamine (1-18:0, 2-18:3) [endoplasmic reticulum membrane] → 0.27843 C18:3 chain [cytoplasm] + 0.74202 phosphatidylethanolamine backbone [cytoplasm] + 0.28448 C18:0 chain [cytoplasm]. phosphatidylethanolamine (1-18:0, 2-18:3) [endoplasmic reticulum membrane] SLIME rxn, no gene assigned.
- phosphatidyl-L-serine (1-16:0, 2-18:2) [endoplasmic reticulum membrane] → phosphatidyl-L-serine (1-16:0, 2-18:2) [cell envelope]. phosphatidyl-L-serine (1-16:0, 2-18:2) transport, ER membrane-cell envelope, no gene assigned.
- phosphatidyl-L-serine (1-16:0, 2-18:2) [cell envelope] → phosphatidyl-L-serine (1-16:0, 2-18:2) [endoplasmic reticulum membrane]. t_0767_reverse, no gene assigned.
- phosphatidyl-L-serine (1-16:0, 2-18:2) [endoplasmic reticulum membrane] → phosphatidyl-L-serine (1-16:0, 2-18:2) [mitochondrial membrane]. phosphatidyl-L-serine (1-16:0, 2-18:2) transport, ER membrane-mitochondrial membrane, no gene assigned.
- phosphatidyl-L-serine (1-16:0, 2-18:2) [mitochondrial membrane] → phosphatidyl-L-serine (1-16:0, 2-18:2) [endoplasmic reticulum membrane]. t_0773_reverse, no gene assigned.
- phosphatidyl-L-serine (1-16:0, 2-18:2) [endoplasmic reticulum membrane] → phosphatidyl-L-serine (1-16:0, 2-18:2) [vacuolar membrane]. phosphatidyl-L-serine (1-16:0, 2-18:2) transport, ER membrane-vacuolar membrane, no gene assigned.
- phosphatidyl-L-serine (1-16:0, 2-18:2) [vacuolar membrane] → phosphatidyl-L-serine (1-16:0, 2-18:2) [endoplasmic reticulum membrane]. t_0779_reverse, no gene assigned.
- phosphatidyl-L-serine (1-16:0, 2-18:2) [endoplasmic reticulum membrane] → 0.28044 C18:2 chain [cytoplasm] + 0.75998 phosphatidyl-L-serine backbone [endoplasmic reticulum membrane] + 0.25642 C16:0 chain [cytoplasm]. phosphatidyl-L-serine (1-16:0, 2-18:2) [endoplasmic reticulum membrane] SLIME rxn, no gene assigned.
- phosphatidyl-L-serine (1-16:0, 2-18:3) [endoplasmic reticulum membrane] → phosphatidyl-L-serine (1-16:0, 2-18:3) [cell envelope]. phosphatidyl-L-serine (1-16:0, 2-18:3) transport, ER membrane-cell envelope, no gene assigned.
- phosphatidyl-L-serine (1-16:0, 2-18:3) [cell envelope] → phosphatidyl-L-serine (1-16:0, 2-18:3) [endoplasmic reticulum membrane]. t_0768_reverse, no gene assigned.
- phosphatidyl-L-serine (1-16:0, 2-18:3) [endoplasmic reticulum membrane] → phosphatidyl-L-serine (1-16:0, 2-18:3) [mitochondrial membrane]. phosphatidyl-L-serine (1-16:0, 2-18:3) transport, ER membrane-mitochondrial membrane, no gene assigned.
- phosphatidyl-L-serine (1-16:0, 2-18:3) [mitochondrial membrane] → phosphatidyl-L-serine (1-16:0, 2-18:3) [endoplasmic reticulum membrane]. t_0774_reverse, no gene assigned.
- phosphatidyl-L-serine (1-16:0, 2-18:3) [endoplasmic reticulum membrane] → phosphatidyl-L-serine (1-16:0, 2-18:3) [vacuolar membrane]. phosphatidyl-L-serine (1-16:0, 2-18:3) transport, ER membrane-vacuolar membrane, no gene assigned.
- phosphatidyl-L-serine (1-16:0, 2-18:3) [vacuolar membrane] → phosphatidyl-L-serine (1-16:0, 2-18:3) [endoplasmic reticulum membrane]. t_0780_reverse, no gene assigned.
- phosphatidyl-L-serine (1-16:0, 2-18:3) [endoplasmic reticulum membrane] → 0.27843 C18:3 chain [cytoplasm] + 0.75797 phosphatidyl-L-serine backbone [endoplasmic reticulum membrane] + 0.25642 C16:0 chain [cytoplasm]. phosphatidyl-L-serine (1-16:0, 2-18:3) [endoplasmic reticulum membrane] SLIME rxn, no gene assigned.
- phosphatidyl-L-serine (1-18:0, 2-18:2) [endoplasmic reticulum membrane] → phosphatidyl-L-serine (1-18:0, 2-18:2) [cell envelope]. phosphatidyl-L-serine (1-18:0, 2-18:2) transport, ER membrane-cell envelope, no gene assigned.
- phosphatidyl-L-serine (1-18:0, 2-18:2) [cell envelope] → phosphatidyl-L-serine (1-18:0, 2-18:2) [endoplasmic reticulum membrane]. t_0770_reverse, no gene assigned.
- phosphatidyl-L-serine (1-18:0, 2-18:2) [endoplasmic reticulum membrane] → phosphatidyl-L-serine (1-18:0, 2-18:2) [mitochondrial membrane]. phosphatidyl-L-serine (1-18:0, 2-18:2) transport, ER membrane-mitochondrial membrane, no gene assigned.
- phosphatidyl-L-serine (1-18:0, 2-18:2) [mitochondrial membrane] → phosphatidyl-L-serine (1-18:0, 2-18:2) [endoplasmic reticulum membrane]. t_0776_reverse, no gene assigned.
- phosphatidyl-L-serine (1-18:0, 2-18:2) [endoplasmic reticulum membrane] → phosphatidyl-L-serine (1-18:0, 2-18:2) [vacuolar membrane]. phosphatidyl-L-serine (1-18:0, 2-18:2) transport, ER membrane-vacuolar membrane, no gene assigned.
- phosphatidyl-L-serine (1-18:0, 2-18:2) [vacuolar membrane] → phosphatidyl-L-serine (1-18:0, 2-18:2) [endoplasmic reticulum membrane]. t_0782_reverse, no gene assigned.
- phosphatidyl-L-serine (1-18:0, 2-18:2) [endoplasmic reticulum membrane] → 0.28044 C18:2 chain [cytoplasm] + 0.78804 phosphatidyl-L-serine backbone [endoplasmic reticulum membrane] + 0.28448 C18:0 chain [cytoplasm]. phosphatidyl-L-serine (1-18:0, 2-18:2) [endoplasmic reticulum membrane] SLIME rxn, no gene assigned.
- phosphatidyl-L-serine (1-18:0, 2-18:3) [endoplasmic reticulum membrane] → phosphatidyl-L-serine (1-18:0, 2-18:3) [cell envelope]. phosphatidyl-L-serine (1-18:0, 2-18:3) transport, ER membrane-cell envelope, no gene assigned.
- phosphatidyl-L-serine (1-18:0, 2-18:3) [cell envelope] → phosphatidyl-L-serine (1-18:0, 2-18:3) [endoplasmic reticulum membrane]. t_0771_reverse, no gene assigned.
- phosphatidyl-L-serine (1-18:0, 2-18:3) [endoplasmic reticulum membrane] → phosphatidyl-L-serine (1-18:0, 2-18:3) [mitochondrial membrane]. phosphatidyl-L-serine (1-18:0, 2-18:3) transport, ER membrane-mitochondrial membrane, no gene assigned.
- phosphatidyl-L-serine (1-18:0, 2-18:3) [mitochondrial membrane] → phosphatidyl-L-serine (1-18:0, 2-18:3) [endoplasmic reticulum membrane]. t_0777_reverse, no gene assigned.
- phosphatidyl-L-serine (1-18:0, 2-18:3) [endoplasmic reticulum membrane] → phosphatidyl-L-serine (1-18:0, 2-18:3) [vacuolar membrane]. phosphatidyl-L-serine (1-18:0, 2-18:3) transport, ER membrane-vacuolar membrane, no gene assigned.
- phosphatidyl-L-serine (1-18:0, 2-18:3) [vacuolar membrane] → phosphatidyl-L-serine (1-18:0, 2-18:3) [endoplasmic reticulum membrane]. t_0783_reverse, no gene assigned.
- phosphatidyl-L-serine (1-18:0, 2-18:3) [endoplasmic reticulum membrane] → 0.27843 C18:3 chain [cytoplasm] + 0.78603 phosphatidyl-L-serine backbone [endoplasmic reticulum membrane] + 0.28448 C18:0 chain [cytoplasm]. phosphatidyl-L-serine (1-18:0, 2-18:3) [endoplasmic reticulum membrane] SLIME rxn, no gene assigned.
- triglyceride (1-16:0, 2-18:2, 3-16:0) [endoplasmic reticulum membrane] → triglyceride (1-16:0, 2-18:2, 3-16:0) [lipid particle]. TAG (1-16:0, 2-18:2, 3-16:0) transport, ER membrane-lipid particle, no gene assigned.
- triglyceride (1-16:0, 2-18:2, 3-16:0) [lipid particle] → triglyceride (1-16:0, 2-18:2, 3-16:0) [endoplasmic reticulum membrane]. t_0787_reverse, no gene assigned.
- triglyceride (1-16:0, 2-18:2, 3-16:0) [endoplasmic reticulum membrane] → 0.28044 C18:2 chain [cytoplasm] + 0.83133 triglyceride backbone [cytoplasm] + 0.51284 C16:0 chain [cytoplasm]. triglyceride (1-16:0, 2-18:2, 3-16:0) [endoplasmic reticulum membrane] SLIME rxn, no gene assigned.
- triglyceride (1-16:0, 2-18:2, 3-18:0) [endoplasmic reticulum membrane] → triglyceride (1-16:0, 2-18:2, 3-18:0) [lipid particle]. TAG (1-16:0, 2-18:2, 3-18:0) transport, ER membrane-lipid particle, no gene assigned.
- triglyceride (1-16:0, 2-18:2, 3-18:0) [lipid particle] → triglyceride (1-16:0, 2-18:2, 3-18:0) [endoplasmic reticulum membrane]. t_0788_reverse, no gene assigned.
- triglyceride (1-16:0, 2-18:2, 3-18:0) [endoplasmic reticulum membrane] → 0.28044 C18:2 chain [cytoplasm] + 0.85939 triglyceride backbone [cytoplasm] + 0.25642 C16:0 chain [cytoplasm] + 0.28448 C18:0 chain [cytoplasm]. triglyceride (1-16:0, 2-18:2, 3-18:0) [endoplasmic reticulum membrane] SLIME rxn, no gene assigned.
- triglyceride (1-16:0, 2-18:2, 3-18:1) [endoplasmic reticulum membrane] → triglyceride (1-16:0, 2-18:2, 3-18:1) [lipid particle]. TAG (1-16:0, 2-18:2, 3-18:1) transport, ER membrane-lipid particle, no gene assigned.
- triglyceride (1-16:0, 2-18:2, 3-18:1) [lipid particle] → triglyceride (1-16:0, 2-18:2, 3-18:1) [endoplasmic reticulum membrane]. t_0789_reverse, no gene assigned.
- triglyceride (1-16:0, 2-18:2, 3-18:1) [endoplasmic reticulum membrane] → 0.28044 C18:2 chain [cytoplasm] + 0.85737 triglyceride backbone [cytoplasm] + 0.25642 C16:0 chain [cytoplasm] + 0.28246 C18:1 chain [cytoplasm]. triglyceride (1-16:0, 2-18:2, 3-18:1) [endoplasmic reticulum membrane] SLIME rxn, no gene assigned.
- triglyceride (1-16:0, 2-18:3, 3-16:0) [endoplasmic reticulum membrane] → triglyceride (1-16:0, 2-18:3, 3-16:0) [lipid particle]. TAG (1-16:0, 2-18:3, 3-16:0) transport, ER membrane-lipid particle, no gene assigned.
- triglyceride (1-16:0, 2-18:3, 3-16:0) [lipid particle] → triglyceride (1-16:0, 2-18:3, 3-16:0) [endoplasmic reticulum membrane]. t_0790_reverse, no gene assigned.
- triglyceride (1-16:0, 2-18:3, 3-16:0) [endoplasmic reticulum membrane] → 0.27843 C18:3 chain [cytoplasm] + 0.82932 triglyceride backbone [cytoplasm] + 0.51284 C16:0 chain [cytoplasm]. triglyceride (1-16:0, 2-18:3, 3-16:0) [endoplasmic reticulum membrane] SLIME rxn, no gene assigned.
- triglyceride (1-16:0, 2-18:3, 3-18:0) [endoplasmic reticulum membrane] → triglyceride (1-16:0, 2-18:3, 3-18:0) [lipid particle]. TAG (1-16:0, 2-18:3, 3-18:0) transport, ER membrane-lipid particle, no gene assigned.
- triglyceride (1-16:0, 2-18:3, 3-18:0) [lipid particle] → triglyceride (1-16:0, 2-18:3, 3-18:0) [endoplasmic reticulum membrane]. t_0791_reverse, no gene assigned.
- triglyceride (1-16:0, 2-18:3, 3-18:0) [endoplasmic reticulum membrane] → 0.27843 C18:3 chain [cytoplasm] + 0.85738 triglyceride backbone [cytoplasm] + 0.25642 C16:0 chain [cytoplasm] + 0.28448 C18:0 chain [cytoplasm]. triglyceride (1-16:0, 2-18:3, 3-18:0) [endoplasmic reticulum membrane] SLIME rxn, no gene assigned.
- triglyceride (1-16:0, 2-18:3, 3-18:1) [endoplasmic reticulum membrane] → triglyceride (1-16:0, 2-18:3, 3-18:1) [lipid particle]. TAG (1-16:0, 2-18:3, 3-18:1) transport, ER membrane-lipid particle, no gene assigned.
- triglyceride (1-16:0, 2-18:3, 3-18:1) [lipid particle] → triglyceride (1-16:0, 2-18:3, 3-18:1) [endoplasmic reticulum membrane]. t_0792_reverse, no gene assigned.
- triglyceride (1-16:0, 2-18:3, 3-18:1) [endoplasmic reticulum membrane] → 0.27843 C18:3 chain [cytoplasm] + 0.85536 triglyceride backbone [cytoplasm] + 0.25642 C16:0 chain [cytoplasm] + 0.28246 C18:1 chain [cytoplasm]. triglyceride (1-16:0, 2-18:3, 3-18:1) [endoplasmic reticulum membrane] SLIME rxn, no gene assigned.
- triglyceride (1-18:0, 2-18:2, 3-16:0) [endoplasmic reticulum membrane] → triglyceride (1-18:0, 2-18:2, 3-16:0) [lipid particle]. TAG (1-18:0, 2-18:2, 3-16:0) transport, ER membrane-lipid particle, no gene assigned.
- triglyceride (1-18:0, 2-18:2, 3-16:0) [lipid particle] → triglyceride (1-18:0, 2-18:2, 3-16:0) [endoplasmic reticulum membrane]. t_0796_reverse, no gene assigned.
- triglyceride (1-18:0, 2-18:2, 3-16:0) [endoplasmic reticulum membrane] → 0.28044 C18:2 chain [cytoplasm] + 0.85939 triglyceride backbone [cytoplasm] + 0.25642 C16:0 chain [cytoplasm] + 0.28448 C18:0 chain [cytoplasm]. triglyceride (1-18:0, 2-18:2, 3-16:0) [endoplasmic reticulum membrane] SLIME rxn, no gene assigned.
- triglyceride (1-18:0, 2-18:2, 3-18:0) [endoplasmic reticulum membrane] → triglyceride (1-18:0, 2-18:2, 3-18:0) [lipid particle]. TAG (1-18:0, 2-18:2, 3-18:0) transport, ER membrane-lipid particle, no gene assigned.
- triglyceride (1-18:0, 2-18:2, 3-18:0) [lipid particle] → triglyceride (1-18:0, 2-18:2, 3-18:0) [endoplasmic reticulum membrane]. t_0797_reverse, no gene assigned.
- triglyceride (1-18:0, 2-18:2, 3-18:0) [endoplasmic reticulum membrane] → 0.28044 C18:2 chain [cytoplasm] + 0.88745 triglyceride backbone [cytoplasm] + 0.56896 C18:0 chain [cytoplasm]. triglyceride (1-18:0, 2-18:2, 3-18:0) [endoplasmic reticulum membrane] SLIME rxn, no gene assigned.
- triglyceride (1-18:0, 2-18:2, 3-18:1) [endoplasmic reticulum membrane] → triglyceride (1-18:0, 2-18:2, 3-18:1) [lipid particle]. TAG (1-18:0, 2-18:2, 3-18:1) transport, ER membrane-lipid particle, no gene assigned.
- triglyceride (1-18:0, 2-18:2, 3-18:1) [lipid particle] → triglyceride (1-18:0, 2-18:2, 3-18:1) [endoplasmic reticulum membrane]. t_0798_reverse, no gene assigned.
- triglyceride (1-18:0, 2-18:2, 3-18:1) [endoplasmic reticulum membrane] → 0.28044 C18:2 chain [cytoplasm] + 0.88543 triglyceride backbone [cytoplasm] + 0.28448 C18:0 chain [cytoplasm] + 0.28246 C18:1 chain [cytoplasm]. triglyceride (1-18:0, 2-18:2, 3-18:1) [endoplasmic reticulum membrane] SLIME rxn, no gene assigned.
- triglyceride (1-18:0, 2-18:3, 3-16:0) [endoplasmic reticulum membrane] → triglyceride (1-18:0, 2-18:3, 3-16:0) [lipid particle]. TAG (1-18:0, 2-18:3, 3-16:0) transport, ER membrane-lipid particle, no gene assigned.
- triglyceride (1-18:0, 2-18:3, 3-16:0) [lipid particle] → triglyceride (1-18:0, 2-18:3, 3-16:0) [endoplasmic reticulum membrane]. t_0799_reverse, no gene assigned.
- triglyceride (1-18:0, 2-18:3, 3-16:0) [endoplasmic reticulum membrane] → 0.27843 C18:3 chain [cytoplasm] + 0.85738 triglyceride backbone [cytoplasm] + 0.25642 C16:0 chain [cytoplasm] + 0.28448 C18:0 chain [cytoplasm]. triglyceride (1-18:0, 2-18:3, 3-16:0) [endoplasmic reticulum membrane] SLIME rxn, no gene assigned.
- triglyceride (1-18:0, 2-18:3, 3-18:0) [endoplasmic reticulum membrane] → triglyceride (1-18:0, 2-18:3, 3-18:0) [lipid particle]. TAG (1-18:0, 2-18:3, 3-18:0) transport, ER membrane-lipid particle, no gene assigned.
- triglyceride (1-18:0, 2-18:3, 3-18:0) [lipid particle] → triglyceride (1-18:0, 2-18:3, 3-18:0) [endoplasmic reticulum membrane]. t_0800_reverse, no gene assigned.
- triglyceride (1-18:0, 2-18:3, 3-18:0) [endoplasmic reticulum membrane] → 0.27843 C18:3 chain [cytoplasm] + 0.88544 triglyceride backbone [cytoplasm] + 0.56896 C18:0 chain [cytoplasm]. triglyceride (1-18:0, 2-18:3, 3-18:0) [endoplasmic reticulum membrane] SLIME rxn, no gene assigned.
- triglyceride (1-18:0, 2-18:3, 3-18:1) [endoplasmic reticulum membrane] → triglyceride (1-18:0, 2-18:3, 3-18:1) [lipid particle]. TAG (1-18:0, 2-18:3, 3-18:1) transport, ER membrane-lipid particle, no gene assigned.
- triglyceride (1-18:0, 2-18:3, 3-18:1) [lipid particle] → triglyceride (1-18:0, 2-18:3, 3-18:1) [endoplasmic reticulum membrane]. t_0801_reverse, no gene assigned.
- triglyceride (1-18:0, 2-18:3, 3-18:1) [endoplasmic reticulum membrane] → 0.27843 C18:3 chain [cytoplasm] + 0.88342 triglyceride backbone [cytoplasm] + 0.28448 C18:0 chain [cytoplasm] + 0.28246 C18:1 chain [cytoplasm]. triglyceride (1-18:0, 2-18:3, 3-18:1) [endoplasmic reticulum membrane] SLIME rxn, no gene assigned.
- 1-acyl-sn-glycerol 3-phosphate (16:0) [endoplasmic reticulum membrane] → 1-acyl-sn-glycerol 3-phosphate (16:0) [vacuolar membrane]. 1-acyl-sn-glycerol 3-phosphate (16:0) transport, ER membrane-vacuolar membrane, no gene assigned.
- 1-acyl-sn-glycerol 3-phosphate (16:0) [vacuolar membrane] → 1-acyl-sn-glycerol 3-phosphate (16:0) [endoplasmic reticulum membrane]. t_0802_reverse, no gene assigned.
- 1-acyl-sn-glycerol 3-phosphate (18:0) [endoplasmic reticulum membrane] → 1-acyl-sn-glycerol 3-phosphate (18:0) [vacuolar membrane]. 1-acyl-sn-glycerol 3-phosphate (18:0) transport, ER membrane-vacuolar membrane, no gene assigned.
- 1-acyl-sn-glycerol 3-phosphate (18:0) [vacuolar membrane] → 1-acyl-sn-glycerol 3-phosphate (18:0) [endoplasmic reticulum membrane]. t_0803_reverse, no gene assigned.
- D-arabinitol [cytoplasm] → D-arabinitol [extracellular]. D-arabinitol transport, no gene assigned.
- D-arabinitol [extracellular] → D-arabinitol [cytoplasm]. r_4339_reverse, no gene assigned.

Subsystem: Transport